A KEGG organism pathway
Organism: Bifidobacterium animalis subsp. lactis CNCM I-2494 (Prokaryotes > Bacteria > Actinomycetota > Bifidobacterium)
The steps and any description are KEGG's general ones. This genome's genes are matched to them by orthology.
Only part of this genome's gene assignments is listed here.

[Reaction sequence 1]
1. Starch => D-Glucose 1-phosphate. Starch + Orthophosphate <=> Amylose + D-Glucose 1-phosphate (R02111, EC 2.4.1.1). Catalysed by glycogen phosphorylase: BALAC2494_01045; 4-alpha-glucanotransferase: BALAC2494_00759, BALAC2494_01173; pullulanase: BALAC2494_01178, BALAC2494_01207.
2. D-Glucose 1-phosphate <=> D-Glucose 6-phosphate (R08639, EC 5.4.2.2). Catalysed by phosphoglucomutase: BALAC2494_00706.

[Reaction sequence 2 (genes listed for only part of it)]
1. D-Glucose 1-phosphate => ADP-glucose. ATP + D-Glucose 1-phosphate <=> Diphosphate + ADP-glucose (R00948, EC 2.7.7.27). Catalysed by glucose-1-phosphate adenylyltransferase: BALAC2494_00013.
2. ADP-glucose => Amylose. Reaction R02421.
3. Amylose <=> Starch (R02110, EC 2.4.1.18). Catalysed by 1,4-alpha-glucan branching enzyme: BALAC2494_00010.
4. Starch => Maltodextrin. Starch + n H2O <=> (n+1) Maltodextrin (R11261, EC 3.2.1.68). Catalysed by isoamylase: BALAC2494_00433, BALAC2494_00756.
5. Maltodextrin <=> 1-alpha-D-[(1->4)-alpha-D-Glucosyl](n-1)-alpha-D-glucopyranoside. Reaction R01824.
6. 1-alpha-D-[(1->4)-alpha-D-Glucosyl](n-1)-alpha-D-glucopyranoside => alpha,alpha-Trehalose. Reaction R11256.

[Further reactions]
  D-Glucose 1-phosphate => UDP-glucose. UTP + D-Glucose 1-phosphate <=> Diphosphate + UDP-glucose (R00289, EC 2.7.7.9). Catalysed by UTP--glucose-1-phosphate uridylyltransferase: BALAC2494_00322.
  D-Glucose 6-phosphate <=> D-Fructose 6-phosphate (R00771, EC 5.3.1.9). Catalysed by glucose-6-phosphate isomerase: BALAC2494_00835.
  D-Glucose 1-phosphate + ADP-glucose => alpha-Maltose 1-phosphate. ADP-glucose + D-Glucose 1-phosphate <=> ADP + alpha-Maltose 1-phosphate (R11530, EC 2.4.1.342). Catalysed by alpha-maltose-1-phosphate synthase: BALAC2494_00245.
  alpha-Maltose 1-phosphate => Amylose. alpha-Maltose 1-phosphate + Amylose(n) <=> Orthophosphate + Amylose(n+2) (R09994, EC 2.4.99.16). Catalysed by starch synthase (maltosyl-transferring): BALAC2494_01282.
  Cellobiose => D-Glucose. Cellobiose + H2O <=> 2 D-Glucose (R00306, EC 3.2.1.21). Catalysed by beta-glucosidase: BALAC2494_01073, BALAC2494_01188; beta-glucosidase: BALAC2494_01677.
  Cellodextrin => Cellobiose + D-Glucose. Cellodextrin + (n-2) H2O <=> (n-2) D-Glucose + Cellobiose (R02887, EC 3.2.1.21). Catalysed by beta-glucosidase: BALAC2494_01073, BALAC2494_01188; beta-glucosidase: BALAC2494_01677.
  Starch <=> Dextrin + Maltose (R02112, EC 3.2.1.1). Catalysed by alpha-amylase: BALAC2494_00702.
  Maltose => D-Glucose. Maltose + H2O <=> 2 D-Glucose (R00028, EC 3.2.1.20). Catalysed by alpha-glucosidase: BALAC2494_01174, BALAC2494_01923, BALAC2494_02078.
  Maltose => D-Glucose + Amylose. Amylose + n D-Glucose <=> n Maltose (R05196, EC 2.4.1.25). Catalysed by 4-alpha-glucanotransferase: BALAC2494_00759, BALAC2494_01173.
  Dextrin => D-Glucose. Dextrin + H2O <=> D-Glucose + Dextrin (R01791, EC 3.2.1.10). Catalysed by oligo-1,6-glucosidase: BALAC2494_01151.
  Maltodextrin => Maltose. Maltodextrin + H2O <=> Maltose (R11262, EC 3.2.1.1). Catalysed by alpha-amylase: BALAC2494_00702.
  Sucrose => D-Glucose + D-Fructose. Sucrose + H2O <=> D-Fructose + D-Glucose (R00801, EC 3.2.1.10, 3.2.1.20, 3.2.1.26). Catalysed by oligo-1,6-glucosidase: BALAC2494_01151; alpha-glucosidase: BALAC2494_01174, BALAC2494_01923, BALAC2494_02078; beta-fructofuranosidase: BALAC2494_01473.
  D-Fructose => D-Fructose 6-phosphate. ATP + D-Fructose <=> ADP + D-Fructose 6-phosphate (R00760, EC 2.7.1.4). Catalysed by fructokinase: BALAC2494_00064.
  Sucrose <=> D-Fructose + D-Glucose 1-phosphate. Sucrose + Orthophosphate <=> D-Fructose + D-Glucose 1-phosphate (R00803, EC 2.4.1.7). Catalysed by sucrose phosphorylase: BALAC2494_01751.
  Sucrose 6-phosphate => D-Fructose + D-Glucose 6-phosphate. Sucrose 6-phosphate + H2O <=> D-Fructose + D-Glucose 6-phosphate (R03921, EC 3.2.1.26). Catalysed by beta-fructofuranosidase: BALAC2494_01473.
  Isomaltose => D-Glucose. Isomaltose + H2O <=> alpha-D-Glucose + D-Glucose (R01718, EC 3.2.1.10). Catalysed by oligo-1,6-glucosidase: BALAC2494_01151.
  beta-D-Glucoside => D-Glucose. beta-D-Glucoside + H2O <=> D-Glucose + ROH (R03527, EC 3.2.1.21). Catalysed by beta-glucosidase: BALAC2494_01073, BALAC2494_01188; beta-glucosidase: BALAC2494_01677.

This pathway is Starch and sucrose metabolism - Bifidobacterium animalis subsp. lactis CNCM I-2494.
KEGG pathway bnm00500
Class: Metabolism > Carbohydrate metabolism

[Modules complete in this genome]
  Glycogen degradation, glycogen => glucose-6P (M00855)
